BiGGr 562_13754: Nucleotide Salvage Pathway
Organism: Escherichia coli (genome 562.13754)
128 reactions and 83 genes.
The model file names no subsystems; reactions are grouped by the subsystem or pathway that their identifiers have in BiGG, VMH, KEGG or MetaCyc, so a group may be only a fragment of its pathway.

1. Ap5A hydrolase, EC 3.6.1.61
   P(1),P(5)-bis(5'-adenosyl) pentaphosphate(5-) + H2O -> ADP(3-) + ATP(4-) + 2 hydron  (cytosol)
   Genes: FLPILCDE_00406
   Rhea 30527

2. nucleoside-diphosphate kinase (ATP:dGDP), EC 2.7.4.6
   ATP(4-) + dGDP(3-) <-> ADP(3-) + dGTP(4-)  (cytosol)
   Genes: FLPILCDE_00822 or FLPILCDE_02923
   Rhea 27690

3. nucleoside-diphosphate kinase (ATP:dUDP), EC 2.7.4.6
   ATP(4-) + dUDP(3-) <-> ADP(3-) + dUTP(4-)  (cytosol)
   Genes: FLPILCDE_00822 or FLPILCDE_02923
   Rhea 28582

4. nucleoside-diphosphate kinase (ATP:dADP), EC 2.7.4.6
   ATP(4-) + dADP(3-) <-> ADP(3-) + dATP(4-)  (cytosol)
   Genes: FLPILCDE_00822 or FLPILCDE_02923
   Rhea 27674

5. adentylate kinase (ITP)
   adenosine 5'-monophosphate(2-) + ITP(4-) <-> ADP(3-) + IDP(3-)  (cytosol)
   Genes: FLPILCDE_00822
   Rhea 29867

6. UMP kinase, EC 2.7.4.14, 2.7.4.22, 2.7.4.4
   ATP(4-) + uridine 5'-monophosphate(2-) <-> ADP(3-) + UDP(3-)  (cytosol)
   Genes: FLPILCDE_01317 or FLPILCDE_00523
   Rhea 24400

7. nucleoside-diphosphate kinase (ATP:dCDP), EC 2.7.4.6
   ATP(4-) + dCDP(3-) <-> ADP(3-) + dCTP(4-)  (cytosol)
   Genes: FLPILCDE_00822 or FLPILCDE_02923
   Rhea 27678

8. adenylate kinase, EC 2.7.4.3
   adenosine 5'-monophosphate(2-) + ATP(4-) <-> 2 ADP(3-)  (cytosol)
   Genes: FLPILCDE_00822
   Rhea 12973

9. nucleoside-diphosphate kinase (ATP:UDP), EC 2.7.4.6
   ATP(4-) + UDP(3-) <-> ADP(3-) + UTP(4-)  (cytosol)
   Genes: FLPILCDE_00822 or FLPILCDE_02923
   Rhea 25098

10. nucleoside-diphosphate kinase (ATP:CDP), EC 2.7.4.6
   ATP(4-) + CDP(3-) <-> ADP(3-) + CTP(4-)  (cytosol)
   Genes: FLPILCDE_02923 or FLPILCDE_00822
   Rhea 25237

11. nucleoside-diphosphate kinase (ATP:dTDP), EC 2.7.4.6
   ATP(4-) + dTDP(3-) <-> ADP(3-) + dTTP(4-)  (cytosol)
   Genes: FLPILCDE_00822 or FLPILCDE_02923
   Rhea 27682

12. deoxyguanylate kinase (dGMP:ATP), EC 2.7.4.12, 2.7.4.13, 2.7.4.8
   ATP(4-) + 2'-deoxyguanosine 5'-monophosphate(2-) <-> ADP(3-) + dGDP(3-)  (cytosol)
   Genes: FLPILCDE_04053
   Rhea 12697

13. dTMP kinase, EC 2.7.4.12, 2.7.4.13, 2.7.4.9
   ATP(4-) + dTMP(2-) <-> ADP(3-) + dTDP(3-)  (cytosol)
   Genes: FLPILCDE_01502
   Rhea 13517

14. nucleoside-diphosphate kinase (ATP:GDP), EC 2.7.4.6
   ATP(4-) + GDP(3-) <-> ADP(3-) + GTP(4-)  (cytosol)
   Genes: FLPILCDE_00822 or FLPILCDE_02923
   Rhea 27686

15. adentylate kinase (GTP), EC 2.7.4.10, 2.7.4.4
   adenosine 5'-monophosphate(2-) + GTP(4-) <-> ADP(3-) + GDP(3-)  (cytosol)
   Genes: FLPILCDE_00822
   Rhea 29863

16. cytidylate kinase (CMP), EC 2.7.4.14, 2.7.4.25
   ATP(4-) + cytidine 5'-monophosphate(2-) <-> ADP(3-) + CDP(3-)  (cytosol)
   Genes: FLPILCDE_01317
   Rhea 11600

17. cytidylate kinase (dCMP), EC 2.7.4.13, 2.7.4.14, 2.7.4.25
   ATP(4-) + 2'-deoxycytosine 5'-monophosphate(2-) <-> ADP(3-) + dCDP(3-)  (cytosol)
   Genes: FLPILCDE_01317
   Rhea 25094

18. guanylate kinase (GMP:ATP), EC 2.7.4.8
   ATP(4-) + guanosine 5'-monophosphate(2-) <-> ADP(3-) + GDP(3-)  (cytosol)
   Genes: FLPILCDE_04053
   Rhea 20780

19. deoxyadenylate kinase, EC 2.7.4.11, 2.7.4.13, 2.7.4.3
   ATP(4-) + 2'-deoxyadenosine 5'-monophosphate(2-) <-> ADP(3-) + dADP(3-)  (cytosol)
   Genes: FLPILCDE_00822
   Rhea 23100

20. nucleoside-diphosphatase (GDP), EC 3.6.1.42, 3.6.1.5, 3.6.1.6
   GDP(3-) + H2O -> guanosine 5'-monophosphate(2-) + hydron + phosphate  (cytosol)
   Genes: FLPILCDE_01538 or FLPILCDE_04020
   Rhea 22156

21. 5'-nucleotidase (GMP), EC 3.1.3.5
   guanosine 5'-monophosphate(2-) + H2O -> guanosine + phosphate  (cytosol)
   Genes: FLPILCDE_03118 or FLPILCDE_03798 or FLPILCDE_00991
   Rhea 27714

22. purine-nucleoside phosphorylase (Guanosine), EC 2.4.2.1, 2.4.2.15
   guanosine + phosphate <-> guanine + alpha-D-ribose 1-phosphate(2-)  (cytosol)
   Genes: FLPILCDE_02817 or FLPILCDE_00340
   Rhea 13233

23. guanine phosphoribosyltransferase, EC 2.4.2.22, 2.4.2.7, 2.4.2.8
   guanine + 5-O-phosphonato-alpha-D-ribofuranosyl diphosphate(5-) -> guanosine 5'-monophosphate(2-) + diphosphate(3-)  (cytosol)
   Genes: FLPILCDE_00478 or FLPILCDE_00614
   Rhea 25424

24. nicotinate-nucleotide adenylyltransferase, EC 2.7.7.1, 2.7.7.18
   ATP(4-) + hydron + nicotinate D-ribonucleotide(2-) <-> deamido-NAD(2-) + diphosphate(3-)  (cytosol)
   Genes: FLPILCDE_00961
   Rhea 22860

25. purine-nucleoside phosphorylase (Deoxyguanosine), EC 2.4.2.1, 2.4.2.4
   2'-deoxyguanosine + phosphate <-> 2-deoxy-alpha-D-ribose 1-phosphate(2-) + guanine  (cytosol)
   Genes: FLPILCDE_02817 or FLPILCDE_00340
   Rhea 27738

26. thymidine phosphorylase, EC 2.4.2.2, 2.4.2.4
   phosphate + thymidine <-> 2-deoxy-alpha-D-ribose 1-phosphate(2-) + thymine  (cytosol)
   Genes: FLPILCDE_00338
   Rhea 16037

27. purine-nucleoside phosphorylase (Deoxyinosine), EC 2.4.2.1, 2.4.2.4
   2'-deoxyinosine + phosphate <-> 2-deoxy-alpha-D-ribose 1-phosphate(2-) + hypoxanthine  (cytosol)
   Genes: FLPILCDE_00340 or FLPILCDE_02817
   Rhea 27750

28. hypoxanthine phosphoribosyltransferase (Hypoxanthine), EC 2.4.2.8
   hypoxanthine + 5-O-phosphonato-alpha-D-ribofuranosyl diphosphate(5-) -> IMP(2-) + diphosphate(3-)  (cytosol)
   Genes: FLPILCDE_00614 or FLPILCDE_00478
   Rhea 17973

29. 5'-nucleotidase (IMP), EC 3.1.3.5, 3.1.3.99
   H2O + IMP(2-) -> inosine + phosphate  (cytosol)
   Genes: FLPILCDE_03118 or FLPILCDE_03798
   Rhea 27718

30. purine-nucleoside phosphorylase (Inosine), EC 2.4.2.1, 2.4.2.15
   inosine + phosphate <-> hypoxanthine + alpha-D-ribose 1-phosphate(2-)  (cytosol)
   Genes: FLPILCDE_02817 or FLPILCDE_00340
   Rhea 27646

31. hypoxanthine dehydrogenase, EC 1.17.1.4
   H2O + hypoxanthine + NAD(1-) -> hydron + NADH(2-) + 7H-xanthine  (cytosol)
   Genes: FLPILCDE_03258 and FLPILCDE_03259 and FLPILCDE_03260

32. Adenosine deaminase, EC 3.5.4.4
   adenosine + H2O + hydron -> inosine + ammonium  (cytosol)
   Genes: FLPILCDE_02014
   Rhea 24408

33. insosine kinase, EC 2.7.1.73
   ATP(4-) + inosine -> ADP(3-) + hydron + IMP(2-)  (cytosol)
   Genes: FLPILCDE_00825
   Rhea 21140

34. Deoxyadenosine deaminase, EC 3.5.4.4
   2'-deoxyadenosine + H2O + hydron -> 2'-deoxyinosine + ammonium  (cytosol)
   Genes: FLPILCDE_02014
   Rhea 28190

35. adenine deaminase, EC 3.5.4.2
   adenine + H2O + hydron -> hypoxanthine + ammonium  (cytosol)
   Genes: FLPILCDE_04071
   Rhea 23688

36. cytidine deaminase, EC 3.5.4.5
   cytidine + H2O + hydron -> ammonium + uridine  (cytosol)
   Genes: FLPILCDE_02564
   Rhea 16069

37. pyrimidine-nucleoside phosphorylase (uracil), EC 2.4.2.2, 2.4.2.3
   phosphate + uridine <-> alpha-D-ribose 1-phosphate(2-) + uracil  (cytosol)
   Genes: FLPILCDE_04236
   Rhea 24388

38. purine-nucleoside phosphorylase (Adenosine), EC 2.4.2.1
   adenosine + phosphate <-> adenine + alpha-D-ribose 1-phosphate(2-)  (cytosol)
   Genes: FLPILCDE_00340
   Rhea 27642

39. adenine phosphoribosyltransferase, EC 2.4.2.7, 2.4.2.8
   adenine + 5-O-phosphonato-alpha-D-ribofuranosyl diphosphate(5-) -> adenosine 5'-monophosphate(2-) + diphosphate(3-)  (cytosol)
   Genes: FLPILCDE_00817
   Rhea 16609

40. 5'-nucleotidase (AMP), EC 3.1.3.5
   adenosine 5'-monophosphate(2-) + H2O -> adenosine + phosphate  (cytosol)
   Genes: FLPILCDE_03118 or FLPILCDE_03798 or FLPILCDE_00991
   Rhea 29375

41. adenosine kinase, EC 2.7.1.20, 2.7.1.74
   adenosine + ATP(4-) -> ADP(3-) + adenosine 5'-monophosphate(2-) + hydron  (cytosol)
   Genes: FLPILCDE_00822
   Rhea 20824

42. AMP nucleosidase, EC 3.2.2.4
   adenosine 5'-monophosphate(2-) + H2O -> adenine + D-ribofuranose 5-phosphate(2-)  (cytosol)
   Genes: FLPILCDE_02378
   Rhea 20129

43. deoxycytidine deaminase, EC 3.5.4.5
   2'-deoxycytidine + H2O + hydron -> 2'-deoxyuridine + ammonium  (cytosol)
   Genes: FLPILCDE_02564
   Rhea 13433

44. deoxyuridine kinase (ATP:Deoxyuridine), EC 2.7.1.145, 2.7.1.21
   ATP(4-) + 2'-deoxyuridine -> ADP(3-) + dUMP(2-) + hydron  (cytosol)
   Genes: FLPILCDE_01623
   Rhea 28206

45. thymidylate synthase, EC 2.1.1.45
   dUMP(2-) + (6R)-5,10-methylenetetrahydrofolate(2-) -> dihydrofolate(2-) + dTMP(2-)  (cytosol)
   Genes: FLPILCDE_03203
   Rhea 12104

46. 5'-nucleotidase (dTMP), EC 3.1.3.35, 3.1.3.5, 3.1.3.89
   dTMP(2-) + H2O -> phosphate + thymidine  (cytosol)
   Genes: FLPILCDE_03118 or FLPILCDE_00329 or FLPILCDE_02719
   Rhea 11080

47. thymidine kinase (ATP:thymidine), EC 2.7.1.145, 2.7.1.21
   ATP(4-) + thymidine -> ADP(3-) + dTMP(2-) + hydron  (cytosol)
   Genes: FLPILCDE_01623
   Rhea 19129

48. dCTP deaminase, EC 3.5.4.13
   dCTP(4-) + H2O + hydron -> dUTP(4-) + ammonium  (cytosol)
   Genes: FLPILCDE_02490
   Rhea 22680

49. dUTP diphosphatase, EC 3.6.1.-, 3.6.1.23, 3.6.1.9
   dUTP(4-) + H2O -> dUMP(2-) + hydron + diphosphate(3-)  (cytosol)
   Genes: FLPILCDE_04045 or FLPILCDE_02676
   Rhea 10248

50. 5'-nucleotidase (dUMP), EC 3.1.3.5, 3.1.3.89
   dUMP(2-) + H2O -> 2'-deoxyuridine + phosphate  (cytosol)
   Genes: FLPILCDE_03118 or FLPILCDE_00329 or FLPILCDE_02719
   Rhea 29355

51. Cytosine deaminase, EC 3.5.4.1
   cytosine + H2O + hydron -> ammonium + uracil  (cytosol)
   Genes: FLPILCDE_00693
   Rhea 20605

52. uracil phosphoribosyltransferase, EC 2.4.2.9
   5-O-phosphonato-alpha-D-ribofuranosyl diphosphate(5-) + uracil -> diphosphate(3-) + uridine 5'-monophosphate(2-)  (cytosol)
   Genes: FLPILCDE_02902
   Rhea 13017

53. 5'-nucleotidase (UMP), EC 3.1.3.5
   H2O + uridine 5'-monophosphate(2-) -> phosphate + uridine  (cytosol)
   Genes: FLPILCDE_03118 or FLPILCDE_00329 or FLPILCDE_00991
   Rhea 29359

54. uridine kinase (GTP:Uridine), EC 2.7.1.48
   GTP(4-) + uridine -> GDP(3-) + hydron + uridine 5'-monophosphate(2-)  (cytosol)
   Genes: FLPILCDE_02491
   Rhea 27650

55. Pyruvate Kinase (Anaerobic, GTP forming), EC 2.7.1.40
   GDP(3-) + hydron + phosphonatoenolpyruvate -> GTP(4-) + pyruvate  (cytosol)
   Genes: FLPILCDE_02253
   Rhea 30295

56. Nucleoside triphosphate tripolyhydrolase
   GTP(4-) + H2O -> guanosine + triphosphate(4-)  (cytosol)
   Genes: FLPILCDE_00513
   Rhea 30559

57. guanosine kinase, EC 2.7.1.73
   ATP(4-) + guanosine -> ADP(3-) + guanosine 5'-monophosphate(2-) + hydron  (cytosol)
   Genes: FLPILCDE_00825
   Rhea 27710

58. dihydrouracil dehydrogenase (NAD), EC 1.3.1.1
   5,6-dihydrouracil + NAD(1-) <-> hydron + NADH(2-) + uracil  (cytosol)
   Genes: FLPILCDE_02568 and FLPILCDE_02567
   Rhea 20189

59. 3-aminoacrylate hydrolase, EC 3.5.1.-
   (Z)-3-aminoacrylate + H2O + hydron -> 3-oxopropanoate + ammonium  (cytosol)
   Genes: FLPILCDE_01417
   Rhea 34947

60. malonic semialdehyde reductase, EC 1.1.1.-, 1.1.1.298
   hydron + 3-oxopropanoate + NADPH(4-) -> 3-hydroxypropionate + NADP(3-)  (cytosol)
   Genes: FLPILCDE_01416 or FLPILCDE_01963
   Rhea 26438

61. Pyruvate Kinase (Anaerobic, CTP forming), EC 2.7.1.40
   CDP(3-) + hydron + phosphonatoenolpyruvate -> CTP(4-) + pyruvate  (cytosol)
   Genes: FLPILCDE_02253
   Rhea 56952

62. Nucleoside triphosphate pyrophosphorylase (ctp), EC 3.6.1.65, 3.6.1.8, 3.6.1.9
   CTP(4-) + H2O -> cytidine 5'-monophosphate(2-) + hydron + diphosphate(3-)  (cytosol)
   Genes: FLPILCDE_02154 or FLPILCDE_03157
   Rhea 27762

63. 5'-nucleotidase (CMP), EC 3.1.3.5, 3.1.3.91
   cytidine 5'-monophosphate(2-) + H2O -> cytidine + phosphate  (cytosol)
   Genes: FLPILCDE_03118 or FLPILCDE_00991
   Rhea 29367

64. cytidine kinase (ATP), EC 2.7.1.213, 2.7.1.48
   ATP(4-) + cytidine -> ADP(3-) + cytidine 5'-monophosphate(2-) + hydron  (cytosol)
   Genes: FLPILCDE_02491
   Rhea 24674

65. CMP nucleosidase, EC 3.2.2.10
   cytidine 5'-monophosphate(2-) + H2O -> cytosine + D-ribofuranose 5-phosphate(2-)  (cytosol)
   Rhea 30075

66. Ap4A synthetase, EC 2.7.7
   2 ATP(4-) + hydron -> P(1),P(4)-bis(5'-adenosyl) tetraphosphate(4-) + diphosphate(3-)  (cytosol)
   Genes: FLPILCDE_00129
   Rhea 34935

67. Ap4A hydrolase, EC 3.6.1.41
   P(1),P(4)-bis(5'-adenosyl) tetraphosphate(4-) + H2O -> 2 ADP(3-) + 2 hydron  (cytosol)
   Genes: FLPILCDE_00406
   Rhea 24252

68. Pyruvate Kinase (Anaerobic, UTP forming), EC 2.7.1.40
   hydron + phosphonatoenolpyruvate + UDP(3-) -> pyruvate + UTP(4-)  (cytosol)
   Genes: FLPILCDE_02253
   Rhea 56948

69. Nucleoside triphosphate pyrophosphorylase (utp), EC 3.6.1.8, 3.6.1.9
   H2O + UTP(4-) -> hydron + diphosphate(3-) + uridine 5'-monophosphate(2-)  (cytosol)
   Genes: FLPILCDE_03157 or FLPILCDE_03643
   Rhea 29395

70. Pyruvate Kinase (Anaerobic, dTTP forming)
   dTDP(3-) + hydron + phosphonatoenolpyruvate -> dTTP(4-) + pyruvate  (cytosol)
   Genes: FLPILCDE_02253

71. Nucleoside triphosphate pyrophosphorylase (dttp), EC 3.6.1.19, 3.6.1.9
   dTTP(4-) + H2O -> dTMP(2-) + hydron + diphosphate(3-)  (cytosol)
   Genes: FLPILCDE_03157 or FLPILCDE_02676 or FLPILCDE_03643
   Rhea 28534

72. pyrimidine oxygenase
   hydron + NADH(2-) + dioxygen + uracil -> NAD(1-) + ureidoperacrylic acid  (cytosol)
   Genes: FLPILCDE_01415 and FLPILCDE_01420

73. xanthine dehydrogenase, EC 1.17.1.4
   H2O + NAD(1-) + 7H-xanthine -> hydron + NADH(2-) + 7H-purine-2,6,8-triol  (cytosol)
   Genes: FLPILCDE_03258 and FLPILCDE_03259 and FLPILCDE_03260

74. dATP amine hydrolysis (spontaneous)
   dATP(4-) + H2O + hydron -> dITP(4-) + ammonium  (cytosol)
   Genes: none (spontaneous)

75. Nucleoside triphosphate pyrophosphorylase (ditp), EC 3.6.1.-, 3.6.1.66
   dITP(4-) + H2O -> 2'-deoxyinosine 5'-phosphate(2-) + hydron + diphosphate(3-)  (cytosol)
   Genes: FLPILCDE_03343
   Rhea 28342

76. 5'-nucleotidase (dIMP)
   2'-deoxyinosine 5'-phosphate(2-) + H2O -> 2'-deoxyinosine + phosphate  (cytosol)
   Genes: FLPILCDE_03118 or FLPILCDE_02719 or FLPILCDE_03798
   Rhea 29383

77. ATP amine hydrolysis (spontaneous), EC 3.5.4.17, 3.5.4.18
   ATP(4-) + H2O + hydron -> ITP(4-) + ammonium  (cytosol)
   Genes: none (spontaneous)
   Rhea 13037

78. nucleoside-triphosphatase (ITP), EC 3.6.1, 3.6.1.5
   H2O + ITP(4-) -> hydron + IDP(3-) + phosphate  (cytosol)
   Genes: FLPILCDE_00163 or FLPILCDE_00350
   Rhea 28330

79. GTP amine hydrolysis (spontaneous)
   GTP(4-) + H2O + hydron -> ammonium + XTP(4-)  (cytosol)
   Genes: none (spontaneous)

80. nucleoside-triphosphatase (XTP), EC 3.6.1
   H2O + XTP(4-) -> hydron + phosphate + XDP(3-)  (cytosol)
   Genes: FLPILCDE_00350
   Rhea 28406

81. carbamate deaminase, EC 3.5.1.110, 4.2.1.104
   carbamate + 2 hydron -> CO2 + ammonium  (cytosol)
   Genes: none (spontaneous)
   Rhea 15649

82. nucleoside-triphosphatase (dITP)
   dITP(4-) + H2O -> 2'-deoxyinosine 5'-diphosphate(3-) + hydron + phosphate  (cytosol)
   Genes: FLPILCDE_00350
   Rhea 30859

83. peroxyaminoacrylate reductase
   NADH(2-) + (Z)-3-aminoperacrylic acid -> (Z)-3-aminoacrylate + H2O + NAD(1-)  (cytosol)
   Genes: FLPILCDE_01418

84. peroxyureidoacrylate hydrolase, EC 3.5.1.110
   H2O + ureidoperacrylic acid -> carbamate + hydron + (Z)-3-aminoperacrylic acid  (cytosol)
   Genes: FLPILCDE_01419

85. nucleoside-triphosphatase (CTP), EC 3.6.1.15, 3.6.1.5
   CTP(4-) + H2O -> CDP(3-) + hydron + phosphate  (cytosol)
   Genes: FLPILCDE_00163
   Rhea 29387

86. nucleoside-diphosphatase (CDP), EC 3.6.1.5, 3.6.1.6
   CDP(3-) + H2O -> cytidine 5'-monophosphate(2-) + hydron + phosphate  (cytosol)
   Genes: FLPILCDE_04020
   Rhea 64880

87. nucleoside-triphosphatase (GTP), EC 3.6.1.15, 3.6.1.5, 3.6.5.1
   GTP(4-) + H2O -> GDP(3-) + hydron + phosphate  (cytosol)
   Genes: FLPILCDE_00163 or FLPILCDE_00306 or FLPILCDE_03100 or FLPILCDE_03309 or FLPILCDE_02596 or FLPILCDE_03994 or FLPILCDE_00175
   Rhea 19669

88. diguanylate cyclase
   2 GTP(4-) -> c-di-GMP(2-) + 2 diphosphate(3-)  (cytosol)
   Genes: FLPILCDE_01742 or FLPILCDE_02192 or FLPILCDE_01959 or FLPILCDE_01433 or FLPILCDE_01914 or (FLPILCDE_02492 and FLPILCDE_00734 and FLPILCDE_02347)
   Rhea 24898

89. purine-nucleoside phosphorylase (Xanthosine), EC 2.4.2.-, 2.4.2.1
   phosphate + xanthosine <-> alpha-D-ribose 1-phosphate(2-) + 7H-xanthine  (cytosol)
   Genes: FLPILCDE_02817

90. xanthine phosphoribosyltransferase, EC 2.4.2.22, 2.4.2.8
   5-O-phosphonato-alpha-D-ribofuranosyl diphosphate(5-) + 7H-xanthine -> diphosphate(3-) + 5'-xanthylate(2-)  (cytosol)
   Genes: FLPILCDE_00614

91. 5'-nucleotidase (XMP), EC 3.1.3.5
   H2O + 5'-xanthylate(2-) -> phosphate + xanthosine  (cytosol)
   Genes: FLPILCDE_03118
   Rhea 28530

92. Xanthosine hydrolase, EC 3.2.2.1
   H2O + xanthosine -> D-ribofuranose + 7H-xanthine  (cytosol)
   Genes: FLPILCDE_00386

93. Inosine hydrolase, EC 3.2.2.1, 3.2.2.2, 3.2.2.8
   H2O + inosine -> hypoxanthine + D-ribofuranose  (cytosol)
   Genes: FLPILCDE_00386
   Rhea 16657

94. Nucleoside triphosphate pyrophosphorylase (dctp), EC 3.6.1.12, 3.6.1.65, 3.6.1.9
   dCTP(4-) + H2O -> 2'-deoxycytosine 5'-monophosphate(2-) + hydron + diphosphate(3-)  (cytosol)
   Genes: FLPILCDE_02676 or FLPILCDE_03157 or FLPILCDE_02154
   Rhea 22636

95. 5'-nucleotidase (dCMP), EC 3.1.3.5, 3.1.3.89
   2'-deoxycytosine 5'-monophosphate(2-) + H2O -> 2'-deoxycytidine + phosphate  (cytosol)
   Genes: FLPILCDE_03118 or FLPILCDE_02719
   Rhea 29363

96. nucleoside-diphosphatase (UDP), EC 3.1.3.2, 3.6.1.5, 3.6.1.6
   H2O + UDP(3-) -> hydron + phosphate + uridine 5'-monophosphate(2-)  (cytosol)
   Genes: FLPILCDE_04020
   Rhea 64876

97. Nucleoside triphosphate pyrophosphorylase (datp), EC 3.6.1.19, 3.6.1.9
   dATP(4-) + H2O -> 2'-deoxyadenosine 5'-monophosphate(2-) + hydron + diphosphate(3-)  (cytosol)
   Genes: FLPILCDE_02264 or FLPILCDE_03157
   Rhea 28334

98. 5'-nucleotidase (dAMP), EC 3.1.3.5, 3.1.3.89
   2'-deoxyadenosine 5'-monophosphate(2-) + H2O -> 2'-deoxyadenosine + phosphate  (cytosol)
   Genes: FLPILCDE_03118 or FLPILCDE_02719
   Rhea 29371

99. Nucleoside triphosphate pyrophosphorylase (dgtp), EC 3.6.1.-, 3.6.1.19, 3.6.1.9
   dGTP(4-) + H2O -> 2'-deoxyguanosine 5'-monophosphate(2-) + hydron + diphosphate(3-)  (cytosol)
   Genes: FLPILCDE_00454 or FLPILCDE_03157
   Rhea 28362

100. 5'-nucleotidase (dGMP), EC 3.1.3.5, 3.1.3.89
   2'-deoxyguanosine 5'-monophosphate(2-) + H2O -> 2'-deoxyguanosine + phosphate  (cytosol)
   Genes: FLPILCDE_03118 or FLPILCDE_02719 or FLPILCDE_03798
   Rhea 29379

101. Nucleoside triphosphate tripolyhydrolase, EC 3.1.5.1
   dGTP(4-) + H2O -> 2'-deoxyguanosine + triphosphate(4-)  (cytosol)
   Genes: FLPILCDE_00513
   Rhea 15193

102. Nucleoside triphosphate pyrophosphorylase (atp), EC 3.6.1.8, 3.6.1.9
   ATP(4-) + H2O -> adenosine 5'-monophosphate(2-) + hydron + diphosphate(3-)  (cytosol)
   Genes: FLPILCDE_03157 or FLPILCDE_01312
   Rhea 14245

103. adenylate cyclase, EC 4.6.1.1
   ATP(4-) -> 3',5'-cyclic AMP(1-) + diphosphate(3-)  (cytosol)
   Genes: FLPILCDE_04212
   Rhea 15389

104. 3',5'-cyclic-nucleotide phosphodiesterase, EC 3.1.4.17, 3.1.4.53
   3',5'-cyclic AMP(1-) + H2O -> adenosine 5'-monophosphate(2-) + hydron  (cytosol)
   Genes: FLPILCDE_01913 or FLPILCDE_03433
   Rhea 25277

105. Gp4G hydrolase
   P(1),P(4)-bis(5'-guanosyl) tetraphosphate(4-) + H2O -> 2 GDP(3-) + 2 hydron  (cytosol)
   Genes: FLPILCDE_00406
   Rhea 30203

106. nucleoside-triphosphatase (GTP) (periplasm), EC 3.6.1.15, 3.6.1.5, 3.6.5.1
   GTP(4-) + H2O -> GDP(3-) + hydron + phosphate  (periplasm)
   Genes: FLPILCDE_01389
   Rhea 19669

107. 5'-nucleotidase (dGMP), EC 3.1.3.5, 3.1.3.89
   2'-deoxyguanosine 5'-monophosphate(2-) + H2O -> 2'-deoxyguanosine + phosphate  (periplasm)
   Genes: FLPILCDE_00049 or FLPILCDE_00828
   Rhea 29379

108. 2',3'-cyclic-nucleotide phosphodiesterase (UMP) (periplasm), EC 3.1.4.16
   2',3'-cyclic UMP(1-) + H2O -> 3'-UMP(2-) + hydron  (periplasm)
   Genes: FLPILCDE_00216
   Rhea 27878

109. 3'-nucleotidase (UMP) (periplasm), EC 3.1.3.6
   3'-UMP(2-) + H2O -> phosphate + uridine  (periplasm)
   Genes: FLPILCDE_00216 or FLPILCDE_00732
   Rhea 27890

110. 2',3'-cyclic-nucleotide phosphodiesterase (CMP) (periplasm), EC 3.1.4.16
   2',3'-cyclic CMP(1-) + H2O -> 3'-CMP(2-) + hydron  (periplasm)
   Genes: FLPILCDE_00216
   Rhea 27882

111. 3'-nucleotidase (CMP) (periplasm), EC 3.1.3.6
   3'-CMP(2-) + H2O -> cytidine + phosphate  (periplasm)
   Genes: FLPILCDE_00216 or FLPILCDE_00732 or FLPILCDE_00732
   Rhea 27894

112. 2',3'-cyclic-nucleotide phosphodiesterase (GMP) (periplasm), EC 3.1.4.16
   2',3'-cyclic GMP(1-) + H2O -> guanosine 3'-monophosphate(2-) + hydron  (periplasm)
   Genes: FLPILCDE_00216
   Rhea 27858

113. 3'-nucleotidase (GMP) (periplasm), EC 3.1.3.6
   guanosine 3'-monophosphate(2-) + H2O -> guanosine + phosphate  (periplasm)
   Genes: FLPILCDE_00216 or FLPILCDE_00732
   Rhea 27862

114. 5'-nucleotidase (XMP), EC 3.1.3.5
   H2O + 5'-xanthylate(2-) -> phosphate + xanthosine  (periplasm)
   Genes: FLPILCDE_00049 or FLPILCDE_00828
   Rhea 28530

115. 5'-nucleotidase (dUMP), EC 3.1.3.5, 3.1.3.89
   dUMP(2-) + H2O -> 2'-deoxyuridine + phosphate  (periplasm)
   Genes: FLPILCDE_00828 or FLPILCDE_00049
   Rhea 29355

116. 5'-nucleotidase (UMP), EC 3.1.3.5
   H2O + uridine 5'-monophosphate(2-) -> phosphate + uridine  (periplasm)
   Genes: FLPILCDE_00049 or FLPILCDE_00828 or FLPILCDE_00732
   Rhea 29359

117. 5'-nucleotidase (dCMP), EC 3.1.3.5, 3.1.3.89
   2'-deoxycytosine 5'-monophosphate(2-) + H2O -> 2'-deoxycytidine + phosphate  (periplasm)
   Genes: FLPILCDE_00828 or FLPILCDE_00049
   Rhea 29363

118. 5'-nucleotidase (CMP), EC 3.1.3.5, 3.1.3.91
   cytidine 5'-monophosphate(2-) + H2O -> cytidine + phosphate  (periplasm)
   Genes: FLPILCDE_00828 or FLPILCDE_00049 or FLPILCDE_00732
   Rhea 29367

119. 5'-nucleotidase (dTMP), EC 3.1.3.35, 3.1.3.5, 3.1.3.89
   dTMP(2-) + H2O -> phosphate + thymidine  (periplasm)
   Genes: FLPILCDE_00049 or FLPILCDE_00828
   Rhea 11080

120. 5'-nucleotidase (dAMP), EC 3.1.3.5, 3.1.3.89
   2'-deoxyadenosine 5'-monophosphate(2-) + H2O -> 2'-deoxyadenosine + phosphate  (periplasm)
   Genes: FLPILCDE_00828 or FLPILCDE_00049
   Rhea 29371

121. 5'-nucleotidase (AMP), EC 3.1.3.5
   adenosine 5'-monophosphate(2-) + H2O -> adenosine + phosphate  (periplasm)
   Genes: FLPILCDE_00828 or FLPILCDE_00049 or FLPILCDE_00732
   Rhea 29375

122. 5'-nucleotidase (GMP), EC 3.1.3.5
   guanosine 5'-monophosphate(2-) + H2O -> guanosine + phosphate  (periplasm)
   Genes: FLPILCDE_00828 or FLPILCDE_00049 or FLPILCDE_00732
   Rhea 27714

123. 5'-nucleotidase (dIMP) (periplasm)
   2'-deoxyinosine 5'-phosphate(2-) + H2O -> 2'-deoxyinosine + phosphate  (periplasm)
   Genes: FLPILCDE_00828 or FLPILCDE_00049
   Rhea 29383

124. 2',3'-cyclic-nucleotide phosphodiesterase (AMP) (periplasm), EC 3.1.4.16
   2',3'-cyclic AMP(1-) + H2O -> 3'-AMP(2-) + hydron  (periplasm)
   Genes: FLPILCDE_00216
   Rhea 27886

125. 3'-nucleotidase (AMP) (periplasm), EC 3.1.3.6
   3'-AMP(2-) + H2O -> adenosine + phosphate  (periplasm)
   Genes: FLPILCDE_00216 or FLPILCDE_00732
   Rhea 27898

126. 5'-nucleotidase (IMP), EC 3.1.3.5, 3.1.3.99
   H2O + IMP(2-) -> inosine + phosphate  (periplasm)
   Genes: FLPILCDE_00828 or FLPILCDE_00049
   Rhea 27718

127. 3',5'-cyclic-nucleotide phosphodiesterase, EC 3.1.4.17, 3.1.4.35
   3',5'-cyclic GMP(1-) + H2O -> guanosine 5'-monophosphate(2-) + hydron  (cytosol)
   Genes: FLPILCDE_01913
   Rhea 16957

128. linear diguanylate phosphodiesterase
   pGpG(3-) + H2O -> 2 guanosine 5'-monophosphate(2-) + hydron  (cytosol)
   Genes: FLPILCDE_01686

Genes: FLPILCDE_00614, FLPILCDE_00478, FLPILCDE_00822, FLPILCDE_02923, FLPILCDE_04236, FLPILCDE_01538, FLPILCDE_04020, FLPILCDE_00338, FLPILCDE_00454, FLPILCDE_03157, FLPILCDE_02491, FLPILCDE_00513, FLPILCDE_00340, FLPILCDE_02817, FLPILCDE_03203, FLPILCDE_01623, FLPILCDE_00825, FLPILCDE_03118, FLPILCDE_00329, FLPILCDE_00991, FLPILCDE_02719, FLPILCDE_01317, FLPILCDE_00523, FLPILCDE_02902, FLPILCDE_03798, FLPILCDE_00817, FLPILCDE_02014, FLPILCDE_04071, FLPILCDE_04053, FLPILCDE_01502, FLPILCDE_02378, FLPILCDE_02676, FLPILCDE_02154, FLPILCDE_01312, FLPILCDE_03643, FLPILCDE_02564, FLPILCDE_02490, FLPILCDE_00693, FLPILCDE_00961, FLPILCDE_00406, FLPILCDE_04212, FLPILCDE_00163, FLPILCDE_00306, FLPILCDE_03100, FLPILCDE_03309, FLPILCDE_02596, FLPILCDE_03994, FLPILCDE_00175, FLPILCDE_01389, FLPILCDE_00049, FLPILCDE_00828, FLPILCDE_00216, FLPILCDE_00732, FLPILCDE_03343, FLPILCDE_00386, FLPILCDE_02264, FLPILCDE_03258, FLPILCDE_03259, FLPILCDE_03260, FLPILCDE_04045, FLPILCDE_01913, FLPILCDE_03433, FLPILCDE_00350, FLPILCDE_02568, FLPILCDE_02567, FLPILCDE_01742, FLPILCDE_02192, FLPILCDE_01959, FLPILCDE_01433, FLPILCDE_01914, FLPILCDE_02492, FLPILCDE_00734, FLPILCDE_02347, FLPILCDE_01417, FLPILCDE_01686, FLPILCDE_01416, FLPILCDE_01963, FLPILCDE_02253, FLPILCDE_01419, FLPILCDE_00129, FLPILCDE_01418, FLPILCDE_01415, FLPILCDE_01420